pyrimidine deoxyribonucleotide phosphorylation in Roseicyclus elongatus
Subsystem of Roseibacterium-elongatum (paromita98/RECONSTRUCTION-OF-GENOME-SCALE-METABOLIC-MODEL), a genome-scale metabolic model of Roseicyclus elongatus. It holds 15 reactions and 1 gene.

1. ATP:2'-deoxy-5-hydroxymethylcytidine-5'-diphosphate phosphotransferase (rxn00107_c0), EC 2.7.4.6
   ATP + 2'-Deoxy-5-hydroxymethylcytidine-5'-diphosphate <-> ADP + 2'-Deoxy-5-hydroxymethylcytidine-5'-triphosphate  (cytosol)
   Genes: NZ_CP004372_1_3064454_3064035

2. ATP:UDP phosphotransferase (rxn00117_c0), EC 2.7.4.6
   ATP + UDP <-> ADP + UTP  (cytosol)
   Genes: NZ_CP004372_1_3064454_3064035

3. ATP:GDP phosphotransferase (rxn00237_c0), EC 2.7.4.6
   ATP + GDP <-> ADP + GTP  (cytosol)
   Genes: NZ_CP004372_1_3064454_3064035

4. ATP:nucleoside-diphosphate phosphotransferase (rxn00238_c0), EC 2.7.4.6
   ATP + NDP <-> ADP + NTP  (cytosol)
   Genes: NZ_CP004372_1_3064454_3064035

5. ATP:CDP phosphotransferase (rxn00409_c0), EC 2.7.4.6
   ATP + CDP <-> ADP + CTP  (cytosol)
   Genes: NZ_CP004372_1_3064454_3064035

6. ATP:IDP phosphotransferase (rxn00515_c0), EC 2.7.4.6
   ATP + IDP <-> ADP + ITP  (cytosol)
   Genes: NZ_CP004372_1_3064454_3064035

7. ATP:dADP phosphotransferase (rxn00839_c0), EC 2.7.4.6
   ATP + dADP <-> ADP + dATP  (cytosol)
   Genes: NZ_CP004372_1_3064454_3064035

8. ATP:dGDP phosphotransferase (rxn01353_c0), EC 2.7.4.6
   ATP + dGDP <-> ADP + dGTP  (cytosol)
   Genes: NZ_CP004372_1_3064454_3064035

9. ATP:dTMP phosphotransferase (rxn01513_c0), EC 2.7.4.12, 2.7.4.13, 2.7.4.9
   H+ + ATP + dTMP <-> ADP + dTDP  (cytosol)

10. ATP:dTDP phosphotransferase (rxn01512_c0), EC 2.7.4.6
   ATP + dTDP <-> ADP + TTP  (cytosol)
   Genes: NZ_CP004372_1_3064454_3064035

11. ATP:dUMP phosphotransferase (rxn01517_c0), EC 2.7.4.12, 2.7.4.13, 2.7.4.9
   H+ + ATP + dUMP <-> ADP + dUDP  (cytosol)

12. ATP:dUDP phosphotransferase (rxn01678_c0), EC 2.7.4.6
   ATP + dUDP <-> ADP + dUTP  (cytosol)
   Genes: NZ_CP004372_1_3064454_3064035

13. ATP:dCDP phosphotransferase (rxn01673_c0), EC 2.7.4.6
   ATP + dCDP <-> ADP + dCTP  (cytosol)
   Genes: NZ_CP004372_1_3064454_3064035

14. ATP:dIDP phosphotransferase (rxn02517_c0), EC 2.7.4.6
   ATP + dIDP <-> ADP + dITP  (cytosol)
   Genes: NZ_CP004372_1_3064454_3064035

15. ATP:deoxynucleoside-phosphate phosphotransferase (rxn06630_c0), EC 2.7.4.25, 2.7.4.14, 2.7.4.13
   ATP + Deoxynucleoside phosphate <-> ADP + Deoxynucleoside diphosphate  (cytosol)